SRR9205813.asm1 (Gibbons-Lab/2021_microbiome_course_data): One carbon pool by folate
Organism: an organism or community that the file does not name
3 reactions and 4 genes.
The model file names no subsystems; reactions are grouped by the subsystem or pathway that their identifiers have in BiGG, VMH, KEGG or MetaCyc, so a group may be only a fragment of its pathway.

reaction | equation | compartment | EC | gene rule | PMID
Dihydrofolate reductase (NAD+) | 7,8-Dihydrofolate + H+ + NADH -> NAD+ + 5,6,7,8-Tetrahydrofolate | cytosol | 1.5.1.3 | k141_62_269 | -
Glycine cleavage complex | S Aminomethyldihydrolipoylprotein CH6NS2X + 5,6,7,8-Tetrahydrofolate -> Dihydrolipolprotein H2S2X + 5,10-Methylenetetrahydrofolate + Ammonium | cytosol | 2.1.2.10 | k141_0_162 or (k141_0_162 and k141_80_29) | -
FGFT_1 | N1-(5-Phospho-D-ribosyl)glycinamide + H2O + 5,10-Methenyltetrahydrofolate -> N2-Formyl-N1-(5-phospho-D-ribosyl)glycinamide + 2 H+ + 5,6,7,8-Tetrahydrofolate | cytosol | - | k141_45_29 | -